De Novo Triacylglycerol Biosynthesis TG(18:2(9Z,12Z)/20:0/22:0) (SMP0075466, PW076482)

Organism: Bos taurus
Category: Metabolic

Summary:
A triglyceride (TG, triacylglycerol, TAG, or triacylglyceride) is an ester derived from glycerol and three fatty acids. Triglycerides are the main constituents of body fat in humans and other animals, as well as vegetable fat. They are also present in the blood to enable the bidirectional transference of adipose fat and blood glucose from the liver, and are a major component of human skin oils (Wikipedia). De novo biosynthesis of triglycerides is also known as the phosphatidic acid pathway, and it is mainly associated with the liver and adipose tissue. All membrane-localized enzymes are coloured dark green in the image. First, dihydroxyacetone phosphate (or glycerone phosphate) from glycolysis is used by the cytosolic enzyme glycerol-3-phosphate dehydrogenase [NAD(+)] to synthesize sn-glycerol 3-phosphate. Second, the mitochondrial outer membrane enzyme glycerol-3-phosphate acyltransferase esterifies an acyl-group to the sn-1 position of sn-glycerol 3-phosphate to form 1-acyl-sn-glycerol 3-phosphate (lysophosphatidic acid or LPA). The next three steps are localized to the endoplasmic reticulum membrane. The enzyme 1-acyl-sn-glycerol-3-phosphate acyltransferase converts LPA into phosphatidic acid (1,2-diacyl-sn-glycerol 3-phosphate) by esterifying an acyl-group to the sn-2 position of the glycerol backbone. Next, magnesium-dependent phosphatidate phosphatase catalyzes the conversion of phosphatidic acid into diacylglycerol. Last, the enzyme diacylglycerol O-acyltransferase synthesizes triacylglycerol from diacylglycerol and a fatty acyl-CoA.

Steps:
1. NADH + Dihydroxyacetone phosphate + Hydrogen Ion => NAD + Glycerol 3-phosphate; catalysed by Glycerol-3-phosphate dehydrogenase [NAD(+)], cytoplasmic (GPD1)
2. Linoleoyl-CoA + Glycerol 3-phosphate => Coenzyme A + LPA(18:2(9Z,12Z)/0:0); catalysed by Dihydroxyacetone phosphate acyltransferase (GNPAT)
3. Transport: LPA(18:2(9Z,12Z)/0:0) [Mitochondrial Outer Membrane] => LPA(18:2(9Z,12Z)/0:0) [Endoplasmic Reticulum Membrane]
4. Eicosanoyl-CoA + LPA(18:2(9Z,12Z)/0:0) => Coenzyme A + PA(18:2(9Z,12Z)/20:0); catalysed by 1-acyl-sn-glycerol-3-phosphate acyltransferase alpha (AGPAT1)
5. PA(18:2(9Z,12Z)/20:0) + Water => DG(18:2(9Z,12Z)/20:0/0:0) + Phosphate; catalysed by Lipin 1 (LPIN1)
6. Docosanoyl-CoA + DG(18:2(9Z,12Z)/20:0/0:0) => Coenzyme A + TG(18:2(9Z,12Z)/20:0/22:0); catalysed by Diacylglycerol O-acyltransferase 1 (DGAT1)

Linked pathways:
Glycolysis via Dihydroxyacetone phosphate

Proteins:
Glycerol-3-phosphate dehydrogenase [NAD(+)], cytoplasmic (GPD1, Q5EA88); Dihydroxyacetone phosphate acyltransferase (GNPAT, A4IF87); Lipin 1 (LPIN1, E1BPE8); Diacylglycerol O-acyltransferase 1 (DGAT1, Q8MK44); 1-acyl-sn-glycerol-3-phosphate acyltransferase alpha (AGPAT1, Q95JH2)

Metabolites:
Coenzyme A; DG(18:2(9Z,12Z)/20:0/0:0); Dihydroxyacetone phosphate; Docosanoyl-CoA; Eicosanoyl-CoA; Glycerol 3-phosphate; Hydrogen Ion; LPA(18:2(9Z,12Z)/0:0); Linoleoyl-CoA; NAD; NADH; PA(18:2(9Z,12Z)/20:0); Phosphate; TG(18:2(9Z,12Z)/20:0/22:0); Water